Amino acids and related molecules in an organism or community that the file does not name
Subsystem of GCF_027691005.1 (pascalaldo/bigg_models_data), a genome-scale metabolic model of an organism or community that the file does not name. It holds 7 reactions and 7 genes.
The model file names no subsystems; reactions are grouped by the subsystem or pathway that their identifiers have in BiGG, VMH, KEGG or MetaCyc, so a group may be only a fragment of its pathway.

1. D alanyl aminopeptidase, EC 3.4.13.22
   D-Alanyl-D-alanine + H2O -> 2 D-Alanine  (extracellular space)
   Genes: CLOINNGCF_027691005_18335

2. Imidazole glycerol 3 phosphate synthase, EC 2.4.2.-, 4.1.3.-
   L-Glutamine + 5-[(5-phospho-1-deoxyribulos-1-ylamino)methylideneamino]-1-(5-phosphoribosyl)imidazole-4-carboxamide -> 5-Amino-1-(5-Phospho-D-ribosyl)imidazole-4-carboxamide + D-erythro-1-(Imidazol-4-yl)glycerol 3-phosphate + L-Glutamate + H+  (cytosol)
   Genes: CLOINNGCF_027691005_13640

3. Imidazoleglycerol phosphate dehydratase, EC 4.2.1.19
   D-erythro-1-(Imidazol-4-yl)glycerol 3-phosphate -> H2O + 3-(Imidazol-4-yl)-2-oxopropyl phosphate  (cytosol)
   Genes: CLOINNGCF_027691005_13655

4. Histidinol phosphate transaminase, EC 2.6.1.9
   L-Glutamate + 3-(Imidazol-4-yl)-2-oxopropyl phosphate <-> 2-Oxoglutarate + L-Histidinol phosphate  (cytosol)
   Genes: CLOINNGCF_027691005_13650

5. Ornithine carbamoyltransferase, EC 2.1.3.3
   Carbamoyl phosphate + L Ornithine <-> L-Citrulline + H+ + Phosphate  (cytosol)
   Genes: CLOINNGCF_027691005_01605

6. L methionine S oxide reductase  trdrd, EC 1.8.4.13, 1.8.4.14
   L Methionine S oxide + Reduced thioredoxin -> H2O + L-Methionine + Oxidized thioredoxin  (cytosol)
   Genes: CLOINNGCF_027691005_05240 or CLOINNGCF_027691005_18975

7. L methionine S oxide reductase  H2O2
   Hydrogen peroxide + L-Methionine -> H2O + L Methionine S oxide  (cytosol)
   Genes: CLOINNGCF_027691005_18975